A KEGG organism pathway
Organism: Bacillus sp. V3 (Prokaryotes > Bacteria > Bacilli > Bacillus)
Genes are placed on KEGG's reference pathway by orthology. The organism may not use every step.
Only part of this genome's gene assignments is listed here.

Reactions:
* 2-Oxo-3-hydroxy-4-phosphobutanoate <=> O-Phospho-4-hydroxy-L-threonine. O-Phospho-4-hydroxy-L-threonine + 2-Oxoglutarate <=> 2-Oxo-3-hydroxy-4-phosphobutanoate + L-Glutamate (R05085, EC 2.6.1.52). Catalysed by phosphoserine aminotransferase: serC (I7V34_13630).
* D-Ribose 5-phosphate + D-Glyceraldehyde 3-phosphate + L-Glutamine => Pyridoxal phosphate. D-Ribose 5-phosphate + D-Glyceraldehyde 3-phosphate + L-Glutamine <=> Pyridoxal phosphate + L-Glutamate + 3 H2O + Orthophosphate (R10089, EC 4.3.3.6). Catalysed by pyridoxal 5'-phosphate synthase pdxS subunit: pdxS (I7V34_16710); pyridoxal 5'-phosphate synthase pdxT subunit: pdxT (I7V34_16715).
* O-Phospho-4-hydroxy-L-threonine => 4-Hydroxy-L-threonine. O-Phospho-4-hydroxy-L-threonine + H2O <=> 4-Hydroxy-L-threonine + Orthophosphate (R05086, EC 4.2.3.1). Catalysed by threonine synthase: I7V34_19110.
* Pyridoxal => Pyridoxal phosphate. ATP + Pyridoxal <=> ADP + Pyridoxal phosphate (R00174, EC 2.7.1.35). Catalysed by pyridoxine kinase: pdxK (I7V34_15770).
* Pyridoxine => Pyridoxine phosphate. ATP + Pyridoxine <=> ADP + Pyridoxine phosphate (R01909, EC 2.7.1.35). Catalysed by pyridoxine kinase: pdxK.
* Pyridoxamine => Pyridoxamine phosphate. ATP + Pyridoxamine <=> ADP + Pyridoxamine phosphate (R02493, EC 2.7.1.35). Catalysed by pyridoxine kinase: pdxK.

This pathway is Vitamin B6 metabolism - Bacillus sp. V3.
KEGG pathway bacv00750
Class: Metabolism > Metabolism of cofactors and vitamins

Modules complete in this genome:
* Pyridoxal phosphate biosynthesis, R5P + glyceraldehyde-3P + glutamine => pyridoxal-P (M00916)
